Glycerolipid metabolism in Tropheryma whipplei (strain TW08/27)
Subsystem of Path2Models BMID000000140537, a genome-scale metabolic model of Tropheryma whipplei (strain TW08/27). It holds 1 reaction and 1 gene.
The model assigns no subsystems; reactions are grouped by the KEGG pathway of their KEGG reaction, so a group may be only a fragment of its pathway. Arrows are two-way because the pipeline did not curate directions.

1. acyl-CoA:1-acyl-sn-glycerol-3-phosphate 2-O-acyltransferase, EC 2.3.1.51
   a 1,2-diacylglycerol-3-phosphate + CoA <-> 1-acyl-sn-glycerol 3-phosphate + acyl-CoA  (intracellular)
   Genes: TW_RS02950